Cardiolipin Biosynthesis CL(i-13:0/a-25:0/i-16:0/a-21:0) (SMP0056745, PW057663)

Organism: Homo sapiens
Category: Disease

Reactions
1. NADH + Dihydroxyacetone phosphate + Hydrogen Ion => NAD + Glycerol 3-phosphate; catalysed by Glycerol-3-phosphate dehydrogenase [NAD(+)], cytoplasmic (GPD1)
2. Isotridecanoyl-CoA + Glycerol 3-phosphate => Coenzyme A + LPA(i-13:0/0:0); catalysed by Glycerol-3-phosphate acyltransferase 1, mitochondrial (GPAM)
3. LPA(i-13:0/0:0) + Anteisopentacosanoyl-CoA => Coenzyme A + PA(i-13:0/a-25:0); catalysed by 1-acyl-sn-glycerol-3-phosphate acyltransferase epsilon (AGPAT5)
4. Cytidine triphosphate + PA(i-13:0/a-25:0) => CDP-DG(i-13:0/a-25:0) + Pyrophosphate; catalysed by Phosphatidate cytidylyltransferase 2 (CDS2); EC 2.7.7.41
5. CDP-DG(i-13:0/a-25:0) + Glycerol 3-phosphate => Cytidine monophosphate + PGP(i-13:0/a-25:0); catalysed by CDP-diacylglycerol--glycerol-3-phosphate 3-phosphatidyltransferase, mitochondrial (PGS1); EC 2.7.8.5
6. Water + PGP(i-13:0/a-25:0) => PG(i-13:0/a-25:0) + Phosphate; catalysed by Phosphatidylglycerophosphatase and protein-tyrosine phosphatase 1 (PTPMT1)
7. CDP-DG(i-16:0/a-21:0) + PG(i-13:0/a-25:0) => Cytidine monophosphate + CL(i-13:0/a-25:0/i-16:0/a-21:0); catalysed by Cardiolipin synthase (CRLS1)

Linked pathways
Glycolysis via Dihydroxyacetone phosphate

Proteins
Phosphatidate cytidylyltransferase 2 (CDS2, O95674); Cardiolipin synthase (CRLS1, Q9UJA2); CDP-diacylglycerol--glycerol-3-phosphate 3-phosphatidyltransferase, mitochondrial (PGS1, Q32NB8); Glycerol-3-phosphate acyltransferase 1, mitochondrial (GPAM, Q9HCL2); Glycerol-3-phosphate dehydrogenase [NAD(+)], cytoplasmic (GPD1, P21695); Phosphatidylglycerophosphatase and protein-tyrosine phosphatase 1 (PTPMT1, Q8WUK0); 1-acyl-sn-glycerol-3-phosphate acyltransferase epsilon (AGPAT5, Q9NUQ2)

Metabolites
Anteisopentacosanoyl-CoA; CDP-DG(i-13:0/a-25:0); CDP-DG(i-16:0/a-21:0); CL(i-13:0/a-25:0/i-16:0/a-21:0); Coenzyme A; Cytidine monophosphate; Cytidine triphosphate; Dihydroxyacetone phosphate; Glycerol 3-phosphate; Hydrogen Ion; Isotridecanoyl-CoA; LPA(i-13:0/0:0); NAD; NADH; PA(i-13:0/a-25:0); PG(i-13:0/a-25:0); PGP(i-13:0/a-25:0); Phosphate; Pyrophosphate; Water

Summary
Cardiolipin (CL) is an important component of the inner mitochondrial membrane where it constitutes about 20% of the total lipid composition. It is essential for the optimal function of numerous enzymes that are involved in mitochondrial energy metabolism. (Wikipedia) Cardiolipin biosynthesis occurs mainly in the mitochondria, but there also exists an alternative synthesis route for CDP-diacylglycerol that takes place in the endoplasmic reticulum. This second route may supplement this pathway. All membrane-localized enzymes are coloured dark green in the image. First, dihydroxyacetone phosphate (or glycerone phosphate) from glycolysis is used by the cytosolic enzyme glycerol-3-phosphate dehydrogenase [NAD(+)] to synthesize sn-glycerol 3-phosphate. Second, the mitochondrial outer membrane enzyme glycerol-3-phosphate acyltransferase esterifies an acyl-group to the sn-1 position of sn-glycerol 3-phosphate to form 1-acyl-sn-glycerol 3-phosphate (lysophosphatidic acid or LPA). Third, the enzyme 1-acyl-sn-glycerol-3-phosphate acyltransferase converts LPA into phosphatidic acid (PA or 1,2-diacyl-sn-glycerol 3-phosphate) by esterifying an acyl-group to the sn-2 position of the glycerol backbone. PA is then transferred to the inner mitochondrial membrane to continue cardiolipin synthesis. Fourth, magnesium-dependent phosphatidate cytidylyltransferase catalyzes the conversion of PA into CDP-diacylglycerol. Fifth, CDP-diacylglycerol--glycerol-3-phosphate 3-phosphatidyltransferase synthesizes phosphatidylglycerophosphate (PGP). Sixth, phosphatidylglycerophosphatase and protein-tyrosine phosphatase dephosphorylates PGP to form phosphatidylglycerol (PG). Last, cardiolipin synthase catalyzes the synthesis of cardiolipin by transferring a phosphatidyl group from a second CDP-diacylglycerol to PG. It requires a divalent metal cation cofactor. Newly synthesized cardiolipins undergo remodeling, a process carried out by the enzyme tafazzin. A mutated tafazzin gene disrupts this post-synthetic remodeling and causes Barth syndrome (BTHS), an X-linked human disease (PMID: 16973164). BTHS patients seem to lack acyl specificity and consequently, many potential cardiolipin species can exist (PMID: 16226238).

References
PMID 16678169, PMID 21173190, PMID 22409430, PMID 18238778, PMID 16460752, PMID 24549054, PMID 7772607, PMID 14702039, PMID 17974005